Pathway: Metabolic pathways - Methylobacterium mesophilicum (part 4 of 8)
KEGG pathway mmes01100
Organism: Methylobacterium mesophilicum (Prokaryotes > Bacteria > Alphaproteobacteria > Methylobacterium)
The steps and any description are KEGG's general ones. This genome's genes are matched to them by orthology.
Only part of this genome's gene assignments is listed here.

[Heme biosynthesis, plants and bacteria, glutamate => heme (module M00121, partly present)]
4) 5-Aminolevulinate <=> Porphobilinogen. 2 5-Aminolevulinate <=> Porphobilinogen + 2 H2O (R00036, EC 4.2.1.24). Catalysed by porphobilinogen synthase: hemB (MMSR116_11365).
5) Porphobilinogen <=> Hydroxymethylbilane. 4 Porphobilinogen + H2O <=> Hydroxymethylbilane + 4 Ammonia (R00084, EC 2.5.1.61). Catalysed by hydroxymethylbilane synthase: hemC (MMSR116_13515).
6) Hydroxymethylbilane <=> Uroporphyrinogen III. Hydroxymethylbilane <=> Uroporphyrinogen III + H2O (R03165, EC 4.2.1.75). Catalysed by uroporphyrinogen-III synthase: MMSR116_23920.
7) Uroporphyrinogen III <=> Coproporphyrinogen III. Uroporphyrinogen III <=> Coproporphyrinogen III + 4 CO2 (R03197, EC 4.1.1.37). Catalysed by uroporphyrinogen decarboxylase: MMSR116_05445.
8) Coproporphyrinogen III <=> Protoporphyrinogen IX. Coproporphyrinogen III + Oxygen <=> Protoporphyrinogen IX + 2 CO2 + 2 H2O (R03220, EC 1.3.3.3). Catalysed by coproporphyrinogen III oxidase: hemF (MMSR116_24745).
9) Protoporphyrinogen IX <=> Protoporphyrin. Protoporphyrinogen IX + 3 Acceptor <=> Protoporphyrin + 3 Reduced acceptor (R12605, EC 1.3.99.-). Catalysed by protoporphyrinogen IX oxidase: hemJ (MMSR116_05440).
10) Protoporphyrin <=> Heme. Protoporphyrin + Fe2+ <=> Heme + 2 H+ (R00310, EC 4.98.1.1). Catalysed by protoporphyrin/coproporphyrin ferrochelatase: MMSR116_19610.

[Cobalamin biosynthesis, cobyrinate a,c-diamide => cobalamin (module M00122, partly present)]
1) Cob(II)yrinate a,c diamide <=> Adenosyl cobyrinate a,c diamide. 2 ATP + 2 Cob(II)yrinate a,c diamide + [Reduced NADPH---hemoprotein reductase] <=> 2 Triphosphate + 2 Adenosyl cobyrinate a,c diamide + [Oxidized NADPH---hemoprotein reductase] (R12184, EC 2.5.1.17). Catalysed by cob(I)alamin adenosyltransferase: MMSR116_07755; cob(I)alamin adenosyltransferase: cobO (MMSR116_31150).
2) Adenosyl cobyrinate a,c diamide <=> Adenosyl cobyrinate hexaamide. Adenosyl cobyrinate a,c diamide + 4 L-Glutamine + 4 ATP + 4 H2O <=> Adenosyl cobyrinate hexaamide + 4 L-Glutamate + 4 Orthophosphate + 4 ADP (R05225, EC 6.3.5.10). Catalysed by adenosylcobyric acid synthase: MMSR116_31145.
3) Adenosyl cobyrinate hexaamide <=> Adenosyl cobinamide. ATP + Adenosyl cobyrinate hexaamide + (R)-1-Aminopropan-2-ol <=> ADP + Orthophosphate + Adenosyl cobinamide (R07302, EC 6.3.1.10). Catalysed by cobalamin biosynthesis protein CobC: MMSR116_31125; adenosylcobinamide-phosphate synthase: cobD (MMSR116_31130).
4) Adenosyl cobinamide <=> Adenosyl cobinamide phosphate. Adenosyl cobinamide + ATP <=> Adenosyl cobinamide phosphate + ADP (R05221, EC 2.7.1.156). Catalysed by adenosylcobinamide kinase / adenosylcobinamide-phosphate guanylyltransferase: cobU (MMSR116_31155). Alternatively: Adenosyl cobinamide + GTP <=> Adenosyl cobinamide phosphate + GDP (R06558, EC 2.7.1.156). Catalysed by adenosylcobinamide kinase / adenosylcobinamide-phosphate guanylyltransferase: cobU.
- Alternative to steps 3-4: Adenosyl cobyrinate hexaamide <=> Adenosyl cobinamide phosphate. Adenosyl cobyrinate hexaamide + D-1-Aminopropan-2-ol O-phosphate + ATP <=> Adenosyl cobinamide phosphate + ADP + Orthophosphate (R06529, EC 6.3.1.10). Catalysed by cobalamin biosynthesis protein CobC: MMSR116_31125; adenosylcobinamide-phosphate synthase: cobD.
5) Adenosyl cobinamide phosphate <=> Adenosine-GDP-cobinamide. Adenosyl cobinamide phosphate + GTP <=> Adenosine-GDP-cobinamide + Diphosphate (R05222, EC 2.7.7.62). Catalysed by adenosylcobinamide kinase / adenosylcobinamide-phosphate guanylyltransferase: cobU.
6) New starting compound: Dimethylbenzimidazole <=> N1-(5-Phospho-alpha-D-ribosyl)-5,6-dimethylbenzimidazole. Nicotinate D-ribonucleotide + Dimethylbenzimidazole <=> Nicotinate + N1-(5-Phospho-alpha-D-ribosyl)-5,6-dimethylbenzimidazole + H+ (R04148, EC 2.4.2.21). Catalysed by nicotinate-nucleotide--dimethylbenzimidazole phosphoribosyltransferase: cobT (MMSR116_25510).
7) N1-(5-Phospho-alpha-D-ribosyl)-5,6-dimethylbenzimidazole <=> alpha-Ribazole. Reaction R04594.
8) Adenosine-GDP-cobinamide + alpha-Ribazole <=> Cobamide coenzyme. Cobamide coenzyme + GMP <=> Adenosine-GDP-cobinamide + alpha-Ribazole (R05223, EC 2.7.8.26). Catalysed by adenosylcobinamide-GDP ribazoletransferase: cobS (MMSR116_25515).

[Deoxyribonucleotide biosynthesis, ADP/GDP/CDP/UDP => dATP/dGTP/dCTP/dUTP (module M00053, partly present)]
1) ADP <=> dADP. dADP + Thioredoxin disulfide + H2O <=> Thioredoxin + ADP (R02017, EC 1.17.4.1). Catalysed by ribonucleoside-diphosphate reductase alpha chain: MMSR116_06885.
2) dADP <=> dATP. ATP + dADP <=> ADP + dATP (R01137, EC 2.7.4.6). Catalysed by nucleoside-diphosphate kinase: MMSR116_16485.
3) New starting compound: GDP <=> dGDP. dGDP + Thioredoxin disulfide + H2O <=> GDP + Thioredoxin (R02019, EC 1.17.4.1). Catalysed by ribonucleoside-diphosphate reductase alpha chain: MMSR116_06885.
4) dGDP <=> dGTP. ATP + dGDP <=> ADP + dGTP (R01857, EC 2.7.4.6). Catalysed by nucleoside-diphosphate kinase: MMSR116_16485.
5) New starting compound: CDP <=> dCDP. dCDP + Thioredoxin disulfide + H2O <=> Thioredoxin + CDP (R02024, EC 1.17.4.1). Catalysed by ribonucleoside-diphosphate reductase alpha chain: MMSR116_06885.
6) dCDP <=> dCTP. ATP + dCDP <=> ADP + dCTP (R02326, EC 2.7.4.6). Catalysed by nucleoside-diphosphate kinase: MMSR116_16485.
7) New starting compound: UDP <=> dUDP. dUDP + Thioredoxin disulfide + H2O <=> Thioredoxin + UDP (R02018, EC 1.17.4.1). Catalysed by ribonucleoside-diphosphate reductase alpha chain: MMSR116_06885.
8) dUDP <=> dUTP. ATP + dUDP <=> ADP + dUTP (R02331, EC 2.7.4.6). Catalysed by nucleoside-diphosphate kinase: MMSR116_16485.

[Pimeloyl-ACP biosynthesis, BioC-BioH pathway, malonyl-ACP => pimeloyl-ACP (module M00572, partly present)]
1) Malonyl-[acyl-carrier protein] <=> Malonyl-[acp] methyl ester. Reaction R09543.
2) Malonyl-[acp] methyl ester <=> 3-Ketoglutaryl-[acp] methyl ester. Malonyl-[acp] methyl ester + Malonyl-[acyl-carrier protein] <=> 3-Ketoglutaryl-[acp] methyl ester + CO2 + Acyl-carrier protein (R10115, EC 2.3.1.179, 2.3.1.41). Catalysed by 3-oxoacyl-[acyl-carrier-protein] synthase I: fabB; 3-oxoacyl-[acyl-carrier-protein] synthase II: MMSR116_03680, MMSR116_15520, fabF.
3) 3-Ketoglutaryl-[acp] methyl ester <=> 3-Hydroxyglutaryl-[acp] methyl ester. 3-Ketoglutaryl-[acp] methyl ester + NADPH + H+ <=> 3-Hydroxyglutaryl-[acp] methyl ester + NADP+ (R10116, EC 1.1.1.100). Catalysed by 3-oxoacyl-[acyl-carrier protein] reductase: MMSR116_06370, MMSR116_12010, MMSR116_13455, MMSR116_15525, fabG.
4) 3-Hydroxyglutaryl-[acp] methyl ester <=> Enoylglutaryl-[acp] methyl ester. 3-Hydroxyglutaryl-[acp] methyl ester <=> Enoylglutaryl-[acp] methyl ester + H2O (R10117, EC 4.2.1.59). Catalysed by 3-hydroxyacyl-[acyl-carrier-protein] dehydratase: MMSR116_03685, fabZ.
5) Enoylglutaryl-[acp] methyl ester <=> Glutaryl-[acp] methyl ester. Enoylglutaryl-[acp] methyl ester + NADPH + H+ <=> Glutaryl-[acp] methyl ester + NADP+ (R10118, EC 1.3.1.10). Catalysed by enoyl-[acyl-carrier protein] reductase I: fabI.
6) Glutaryl-[acp] methyl ester <=> 3-Ketopimeloyl-[acp] methyl ester. Glutaryl-[acp] methyl ester + Malonyl-[acyl-carrier protein] <=> 3-Ketopimeloyl-[acp] methyl ester + CO2 + Acyl-carrier protein (R10119, EC 2.3.1.179, 2.3.1.41). Catalysed by 3-oxoacyl-[acyl-carrier-protein] synthase I: fabB; 3-oxoacyl-[acyl-carrier-protein] synthase II: MMSR116_03680, MMSR116_15520, fabF.
7) 3-Ketopimeloyl-[acp] methyl ester <=> 3-Hydroxypimeloyl-[acp] methyl ester. 3-Ketopimeloyl-[acp] methyl ester + NADPH + H+ <=> 3-Hydroxypimeloyl-[acp] methyl ester + NADP+ (R10120, EC 1.1.1.100). Catalysed by 3-oxoacyl-[acyl-carrier protein] reductase: MMSR116_06370, MMSR116_12010, MMSR116_13455, MMSR116_15525, fabG.
8) 3-Hydroxypimeloyl-[acp] methyl ester <=> Enoylpimeloyl-[acp] methyl ester. 3-Hydroxypimeloyl-[acp] methyl ester <=> Enoylpimeloyl-[acp] methyl ester + H2O (R10121, EC 4.2.1.59). Catalysed by 3-hydroxyacyl-[acyl-carrier-protein] dehydratase: MMSR116_03685, fabZ.
9) Enoylpimeloyl-[acp] methyl ester <=> Pimeloyl-[acyl-carrier protein] methyl ester. Enoylpimeloyl-[acp] methyl ester + NADPH + H+ <=> Pimeloyl-[acyl-carrier protein] methyl ester + NADP+ (R10122, EC 1.3.1.10). Catalysed by enoyl-[acyl-carrier protein] reductase I: fabI.
10) Pimeloyl-[acyl-carrier protein] methyl ester <=> Pimeloyl-[acyl-carrier protein]. Reaction R09725.

[De novo pyrimidine biosynthesis, glutamine (+ PRPP) => UMP (module M00051, partly present)]
1) L-Glutamine <=> Carbamoyl phosphate. 2 ATP + L-Glutamine + HCO3- + H2O <=> 2 ADP + Orthophosphate + L-Glutamate + Carbamoyl phosphate (R00575, EC 6.3.5.5). Catalysed by carbamoyl-phosphate synthase large subunit: carB (MMSR116_16870); carbamoyl-phosphate synthase small subunit: carA (MMSR116_16880).
2) Carbamoyl phosphate <=> N-Carbamoyl-L-aspartate. Carbamoyl phosphate + L-Aspartate <=> Orthophosphate + N-Carbamoyl-L-aspartate (R01397, EC 2.1.3.2). Catalysed by aspartate carbamoyltransferase catalytic subunit: MMSR116_26280.
3) N-Carbamoyl-L-aspartate <=> (S)-Dihydroorotate. (S)-Dihydroorotate + H2O <=> N-Carbamoyl-L-aspartate (R01993, EC 3.5.2.3). Catalysed by dihydroorotase: MMSR116_04850, MMSR116_15715, MMSR116_15750, MMSR116_16395, pyrC (MMSR116_29940).
4) (S)-Dihydroorotate <=> Orotate. (S)-Dihydroorotate + Quinone <=> Orotate + Hydroquinone (R01868, EC 1.3.5.2). Catalysed by dihydroorotate dehydrogenase: MMSR116_16775.
5) Orotate + 5-Phospho-alpha-D-ribose 1-diphosphate <=> Orotidine 5'-phosphate. Orotidine 5'-phosphate + Diphosphate <=> Orotate + 5-Phospho-alpha-D-ribose 1-diphosphate (R01870, EC 2.4.2.10). Catalysed by orotate phosphoribosyltransferase: MMSR116_29935.
6) Orotidine 5'-phosphate <=> UMP. Orotidine 5'-phosphate <=> UMP + CO2 (R00965, EC 4.1.1.23). Catalysed by orotidine-5'-phosphate decarboxylase: pyrF (MMSR116_23040).

[C5 isoprenoid biosynthesis, non-mevalonate pathway (module M00096, partly present)]
1) D-Glyceraldehyde 3-phosphate + Pyruvate <=> 1-Deoxy-D-xylulose 5-phosphate. Reaction R05636.
2) 1-Deoxy-D-xylulose 5-phosphate <=> 2-C-Methyl-D-erythritol 4-phosphate. Reaction R05688.
3) 2-C-Methyl-D-erythritol 4-phosphate <=> 4-(Cytidine 5'-diphospho)-2-C-methyl-D-erythritol. 2-C-Methyl-D-erythritol 4-phosphate + CTP <=> 4-(Cytidine 5'-diphospho)-2-C-methyl-D-erythritol + Diphosphate (R05633, EC 2.7.7.60). Catalysed by 2-C-methyl-D-erythritol 4-phosphate cytidylyltransferase / 2-C-methyl-D-erythritol 2,4-cyclodiphosphate synthase: MMSR116_23335.
4) 4-(Cytidine 5'-diphospho)-2-C-methyl-D-erythritol <=> 2-Phospho-4-(cytidine 5'-diphospho)-2-C-methyl-D-erythritol. 4-(Cytidine 5'-diphospho)-2-C-methyl-D-erythritol + ATP <=> 2-Phospho-4-(cytidine 5'-diphospho)-2-C-methyl-D-erythritol + ADP (R05634, EC 2.7.1.148). Catalysed by 4-diphosphocytidyl-2-C-methyl-D-erythritol kinase: MMSR116_12920.
5) 2-Phospho-4-(cytidine 5'-diphospho)-2-C-methyl-D-erythritol <=> 2-C-Methyl-D-erythritol 2,4-cyclodiphosphate. 2-Phospho-4-(cytidine 5'-diphospho)-2-C-methyl-D-erythritol <=> 2-C-Methyl-D-erythritol 2,4-cyclodiphosphate + CMP (R05637, EC 4.6.1.12). Catalysed by 2-C-methyl-D-erythritol 4-phosphate cytidylyltransferase / 2-C-methyl-D-erythritol 2,4-cyclodiphosphate synthase: MMSR116_23335.
6) 2-C-Methyl-D-erythritol 2,4-cyclodiphosphate <=> 1-Hydroxy-2-methyl-2-butenyl 4-diphosphate. 2-C-Methyl-D-erythritol 2,4-cyclodiphosphate + 2 Reduced ferredoxin <=> 1-Hydroxy-2-methyl-2-butenyl 4-diphosphate + H2O + 2 Oxidized ferredoxin (R08689, EC 1.17.7.1). Catalysed by (E)-4-hydroxy-3-methylbut-2-enyl-diphosphate synthase: ispG (MMSR116_10040). Alternatively: 1-Hydroxy-2-methyl-2-butenyl 4-diphosphate + H2O + Oxidized flavodoxin <=> 2-C-Methyl-D-erythritol 2,4-cyclodiphosphate + Reduced flavodoxin (R10859, EC 1.17.7.3). Catalysed by (E)-4-hydroxy-3-methylbut-2-enyl-diphosphate synthase: ispG.
7) 1-Hydroxy-2-methyl-2-butenyl 4-diphosphate <=> Isopentenyl diphosphate. 1-Hydroxy-2-methyl-2-butenyl 4-diphosphate + 2 Reduced ferredoxin + 2 H+ <=> Isopentenyl diphosphate + 2 Oxidized ferredoxin + H2O (R05884, EC 1.17.7.4). Catalysed by 4-hydroxy-3-methylbut-2-en-1-yl diphosphate reductase: ispH (MMSR116_05525).
8) Isopentenyl diphosphate <=> Dimethylallyl diphosphate. Reaction R01123.

[Pyrimidine deoxyribonucleotide biosynthesis, UDP => dTTP (module M00938, partly present)]
1) UDP <=> dUDP. Reaction R02018 (MMSR116_06885), as in step 7 of module M00053.
2) dUDP <=> dUTP. Reaction R02331 (MMSR116_16485), as in step 8 of module M00053.
3) dUTP <=> dUMP. dUTP + H2O <=> dUMP + Diphosphate (R02100, EC 3.6.1.23). Catalysed by dUTP diphosphatase: MMSR116_20280.
4) dUMP <=> dTMP. dUMP + 5,10-Methylenetetrahydrofolate <=> Dihydrofolate + dTMP (R02101, EC 2.1.1.45). Catalysed by thymidylate synthase: MMSR116_09640.
5) dTMP <=> dTDP. ATP + dTMP <=> ADP + dTDP (R02094, EC 2.7.4.9). Catalysed by dTMP kinase: MMSR116_02075.
6) dTDP <=> dTTP. ATP + dTDP <=> ADP + dTTP (R02093, EC 2.7.4.6). Catalysed by nucleoside-diphosphate kinase: MMSR116_16485.

[Ubiquinone biosynthesis, prokaryotes, chorismate (+ polyprenyl-PP) => ubiquinol (module M00117, partly present)]
1) Chorismate <=> 4-Hydroxybenzoate. Reaction R01302.
2) 4-Hydroxybenzoate + all-trans-Polyprenyl diphosphate <=> 4-Hydroxy-3-polyprenylbenzoate. all-trans-Polyprenyl diphosphate + 4-Hydroxybenzoate <=> 4-Hydroxy-3-polyprenylbenzoate + Diphosphate (R05000, EC 2.5.1.39). Catalysed by 4-hydroxybenzoate polyprenyltransferase: MMSR116_12765.
3) 4-Hydroxy-3-polyprenylbenzoate <=> 2-Polyprenylphenol. Reaction R04985.
4) 2-Polyprenylphenol <=> 2-Polyprenyl-6-hydroxyphenol. Reaction R08768.
5) 2-Polyprenyl-6-hydroxyphenol <=> 2-Polyprenyl-6-methoxyphenol. 2-Polyprenyl-6-hydroxyphenol + S-Adenosyl-L-methionine <=> 2-Polyprenyl-6-methoxyphenol + S-Adenosyl-L-homocysteine (R08769, EC 2.1.1.222). Catalysed by 2-polyprenyl-6-hydroxyphenyl methylase / 3-demethylubiquinone-9 3-methyltransferase: ubiG (MMSR116_07265).
6) 2-Polyprenyl-6-methoxyphenol <=> 2-Methoxy-6-all-trans-polyprenyl-1,4-benzoquinol. 2-Polyprenyl-6-methoxyphenol + Oxygen <=> 2-Methoxy-6-all-trans-polyprenyl-1,4-benzoquinol + H2O (R12658, EC 1.14.13.-). Catalysed by 2-octaprenyl-6-methoxyphenol hydroxylase: MMSR116_01200, MMSR116_04035.
7) 2-Methoxy-6-all-trans-polyprenyl-1,4-benzoquinol <=> 5-Methoxy-2-methyl-3-(all-trans-polyprenyl)benzene-1,4-diol. S-Adenosyl-L-methionine + 2-Methoxy-6-all-trans-polyprenyl-1,4-benzoquinol <=> S-Adenosyl-L-homocysteine + 5-Methoxy-2-methyl-3-(all-trans-polyprenyl)benzene-1,4-diol (R09737, EC 2.1.1.201). Catalysed by demethylmenaquinone methyltransferase / 2-methoxy-6-polyprenyl-1,4-benzoquinol methylase: ubiE (MMSR116_06685).
8) 5-Methoxy-2-methyl-3-(all-trans-polyprenyl)benzene-1,4-diol <=> 3-Demethylubiquinol. Reaction R12067.
9) 3-Demethylubiquinol <=> Ubiquinol. S-Adenosyl-L-methionine + 3-Demethylubiquinol <=> S-Adenosyl-L-homocysteine + Ubiquinol (R12657, EC 2.1.1.64). Catalysed by 2-polyprenyl-6-hydroxyphenyl methylase / 3-demethylubiquinone-9 3-methyltransferase: ubiG.

[Pyridoxal phosphate biosynthesis, erythrose-4P => pyridoxal-P (module M00124, partly present)]
1) D-Erythrose 4-phosphate <=> 4-Phospho-D-erythronate. Reaction R01825.
2) 4-Phospho-D-erythronate <=> 2-Oxo-3-hydroxy-4-phosphobutanoate. Reaction R04210.
3) 2-Oxo-3-hydroxy-4-phosphobutanoate <=> O-Phospho-4-hydroxy-L-threonine. O-Phospho-4-hydroxy-L-threonine + 2-Oxoglutarate <=> 2-Oxo-3-hydroxy-4-phosphobutanoate + L-Glutamate (R05085, EC 2.6.1.52). Catalysed by phosphoserine aminotransferase: MMSR116_04015.
4) O-Phospho-4-hydroxy-L-threonine <=> 2-Amino-3-oxo-4-phosphonooxybutyrate. O-Phospho-4-hydroxy-L-threonine + NAD+ <=> 2-Amino-3-oxo-4-phosphonooxybutyrate + NADH + H+ (R05681, EC 1.1.1.262). Catalysed by 4-hydroxythreonine-4-phosphate dehydrogenase: pdxA (MMSR116_16805).
5) 2-Amino-3-oxo-4-phosphonooxybutyrate <=> 3-Amino-2-oxopropyl phosphate. 2-Amino-3-oxo-4-phosphonooxybutyrate <=> 3-Amino-2-oxopropyl phosphate + CO2 (R07406, EC 1.1.1.262). Catalysed by 4-hydroxythreonine-4-phosphate dehydrogenase: pdxA.
6) 3-Amino-2-oxopropyl phosphate <=> Pyridoxine phosphate. 3-Amino-2-oxopropyl phosphate + 1-Deoxy-D-xylulose 5-phosphate <=> Pyridoxine phosphate + Orthophosphate + 2 H2O (R05838, EC 2.6.99.2). Catalysed by pyridoxine 5-phosphate synthase: MMSR116_12565.
7) Pyridoxine phosphate <=> Pyridoxal phosphate. Pyridoxine phosphate + Oxygen <=> Hydrogen peroxide + Pyridoxal phosphate (R00278, EC 1.4.3.5). Catalysed by pyridoxamine 5'-phosphate oxidase: MMSR116_23385, pdxH (MMSR116_24615).

[Purine degradation, xanthine => urea (module M00546, partly present)]
1) Xanthine <=> Urate. Reaction R02103 (MMSR116_01850, MMSR116_08685, MMSR116_09460, MMSR116_13185, MMSR116_17360, MMSR116_01845, MMSR116_08680, MMSR116_09455, MMSR116_13180, MMSR116_01840, paoA, MMSR116_09450), as in step 7 of module M00958.
2) Urate <=> 5-Hydroxyisourate. Urate + Oxygen + H2O <=> 5-Hydroxyisourate + Hydrogen peroxide (R02106, EC 1.7.3.3). Catalysed by urate oxidase: pucL (MMSR116_07040).
3) 5-Hydroxyisourate <=> 5-Hydroxy-2-oxo-4-ureido-2,5-dihydro-1H-imidazole-5-carboxylate. 5-Hydroxyisourate + H2O <=> 5-Hydroxy-2-oxo-4-ureido-2,5-dihydro-1H-imidazole-5-carboxylate (R06601, EC 3.5.2.17). Catalysed by 5-hydroxyisourate hydrolase: uraH (MMSR116_06940), uraH (MMSR116_06945), uraH (MMSR116_17080).
4) 5-Hydroxy-2-oxo-4-ureido-2,5-dihydro-1H-imidazole-5-carboxylate <=> (S)-Allantoin. 5-Hydroxy-2-oxo-4-ureido-2,5-dihydro-1H-imidazole-5-carboxylate <=> (S)-Allantoin + CO2 (R06604, EC 4.1.1.97). Catalysed by 2-oxo-4-hydroxy-4-carboxy-5-ureidoimidazoline decarboxylase: uraD (MMSR116_06935), uraD (MMSR116_17090).
5) (S)-Allantoin <=> Allantoate. (S)-Allantoin + H2O <=> Allantoate (R02425, EC 3.5.2.5). Catalysed by allantoinase: puuE (MMSR116_06965).
6) Allantoate <=> Urea. Reaction R02422.

[Shikimate pathway, phosphoenolpyruvate + erythrose-4P => chorismate (module M00022, partly present)]
1) Phosphoenolpyruvate + D-Erythrose 4-phosphate <=> 2-Dehydro-3-deoxy-D-arabino-heptonate 7-phosphate. Phosphoenolpyruvate + D-Erythrose 4-phosphate + H2O <=> 2-Dehydro-3-deoxy-D-arabino-heptonate 7-phosphate + Orthophosphate (R01826, EC 2.5.1.54). Catalysed by 3-deoxy-7-phosphoheptulonate synthase: MMSR116_06805.
2) 2-Dehydro-3-deoxy-D-arabino-heptonate 7-phosphate <=> 3-Dehydroquinate. Reaction R03083.
3) 3-Dehydroquinate <=> 3-Dehydroshikimate. 3-Dehydroquinate <=> 3-Dehydroshikimate + H2O (R03084, EC 4.2.1.10). Catalysed by 3-dehydroquinate dehydratase II: aroQ (MMSR116_29930).
4) 3-Dehydroshikimate <=> Shikimate. Reaction R02413.
5) Shikimate <=> Shikimate 3-phosphate. Reaction R02412.
6) Shikimate 3-phosphate <=> 5-O-(1-Carboxyvinyl)-3-phosphoshikimate. Phosphoenolpyruvate + Shikimate 3-phosphate <=> Orthophosphate + 5-O-(1-Carboxyvinyl)-3-phosphoshikimate (R03460, EC 2.5.1.19). Catalysed by 3-phosphoshikimate 1-carboxyvinyltransferase: aroA (MMSR116_02715).
7) 5-O-(1-Carboxyvinyl)-3-phosphoshikimate <=> Chorismate. 5-O-(1-Carboxyvinyl)-3-phosphoshikimate <=> Chorismate + Orthophosphate (R01714, EC 4.2.3.5). Catalysed by chorismate synthase: aroC (MMSR116_13900).

[Pyrimidine degradation, uracil => beta-alanine, thymine => 3-aminoisobutanoate (module M00046, partly present)]
1) Uracil <=> 5,6-Dihydrouracil. Reaction R00978 or R00977.
2) 5,6-Dihydrouracil <=> 3-Ureidopropionate. 5,6-Dihydrouracil + H2O <=> 3-Ureidopropionate (R02269, EC 3.5.2.2). Catalysed by dihydropyrimidinase: hydA (MMSR116_24645).
3) 3-Ureidopropionate <=> beta-Alanine. 3-Ureidopropionate + H2O <=> beta-Alanine + CO2 + Ammonia (R00905, EC 3.5.1.6). Catalysed by beta-ureidopropionase / N-carbamoyl-L-amino-acid hydrolase: MMSR116_01615, MMSR116_15515, MMSR116_18500.
4) New starting compound: Thymine <=> (R)-5,6-Dihydrothymine. Reaction R01415 or R11026.
5) (R)-5,6-Dihydrothymine <=> (R)-3-Ureidoisobutyrate. (R)-5,6-Dihydrothymine + H2O <=> (R)-3-Ureidoisobutyrate (R03055, EC 3.5.2.2). Catalysed by dihydropyrimidinase: hydA.
6) (R)-3-Ureidoisobutyrate <=> (R)-3-Amino-2-methylpropanoate. (R)-3-Ureidoisobutyrate + H2O <=> (R)-3-Amino-2-methylpropanoate + CO2 + Ammonia (R04666, EC 3.5.1.6). Catalysed by beta-ureidopropionase / N-carbamoyl-L-amino-acid hydrolase: MMSR116_01615, MMSR116_15515, MMSR116_18500.

[Trehalose biosynthesis, D-glucose-1P => trehalose (module M00565, partly present)]
1) D-Glucose 1-phosphate <=> ADP-glucose. Reaction R00948.
2) ADP-glucose <=> Amylose. Reaction R02421 (glgA), as in step 4 of module M00854.
3) Amylose <=> Starch. Reaction R02110 (glgB), as in step 5 of module M00854.
4) Starch <=> Maltodextrin. Starch + n H2O <=> (n+1) Maltodextrin (R11261, EC 3.2.1.68). Catalysed by isoamylase: glgX (MMSR116_24990).
5) Maltodextrin <=> 1-alpha-D-[(1->4)-alpha-D-Glucosyl](n-1)-alpha-D-glucopyranoside. Reaction R01824.
6) 1-alpha-D-[(1->4)-alpha-D-Glucosyl](n-1)-alpha-D-glucopyranoside <=> alpha,alpha-Trehalose. 1-alpha-D-[(1->4)-alpha-D-Glucosyl](n-1)-alpha-D-glucopyranoside + H2O <=> alpha,alpha-Trehalose + Maltodextrin (R11256, EC 3.2.1.141). Catalysed by maltooligosyltrehalose trehalohydrolase: treZ (MMSR116_31060).

[Molybdenum cofactor biosynthesis, GTP => molybdenum cofactor (module M00880, partly present)]
1) GTP <=> (8S)-3',8-Cyclo-7,8-dihydroguanosine 5'-triphosphate. GTP + S-Adenosyl-L-methionine + Reduced acceptor <=> (8S)-3',8-Cyclo-7,8-dihydroguanosine 5'-triphosphate + 5'-Deoxyadenosine + L-Methionine + Acceptor (R09394, EC 4.1.99.22). Catalysed by GTP 3',8-cyclase: moaA (MMSR116_10210).
2) (8S)-3',8-Cyclo-7,8-dihydroguanosine 5'-triphosphate <=> Precursor Z. (8S)-3',8-Cyclo-7,8-dihydroguanosine 5'-triphosphate + H2O <=> Precursor Z + Diphosphate (R11372, EC 4.6.1.17). Catalysed by cyclic pyranopterin monophosphate synthase: moaC (MMSR116_15390).
3) Precursor Z <=> Molybdopterin. Precursor Z + 2 Thiocarboxy-[sulfur-carrier protein] <=> Molybdopterin + 2 Sulfur-carrier protein (R09395, EC 2.8.1.12). Catalysed by molybdopterin synthase catalytic subunit: MMSR116_20420.
4) Molybdopterin <=> Adenylated molybdopterin. ATP + Molybdopterin <=> Diphosphate + Adenylated molybdopterin (R09726, EC 2.7.7.75). Catalysed by molybdopterin adenylyltransferase: moaB (MMSR116_21245).
5) Adenylated molybdopterin <=> Molybdoenzyme molybdenum cofactor. Reaction R09735.

[Pyrimidine degradation, uracil => 3-hydroxypropanoate (module M00939, partly present)]
1) Uracil <=> (Z)-3-Ureidoacrylate peracid. Uracil + Reduced FMN + Oxygen <=> (Z)-3-Ureidoacrylate peracid + FMN (R09936, EC 1.14.99.46). Catalysed by pyrimidine oxygenase: rutA (MMSR116_30935).
2) (Z)-3-Ureidoacrylate peracid <=> (Z)-3-Peroxyaminoacrylate. (Z)-3-Ureidoacrylate peracid + H2O <=> (Z)-3-Peroxyaminoacrylate + Carbamate (R09947, EC 3.5.1.110). Catalysed by ureidoacrylate peracid hydrolase: rutB (MMSR116_30940).
3) (Z)-3-Peroxyaminoacrylate <=> Aminoacrylate (R09982). Catalysed by aminoacrylate peracid reductase: rutC (MMSR116_30945).
4) Aminoacrylate <=> 3-Oxopropanoate. Aminoacrylate + H2O <=> 3-Oxopropanoate + Ammonia (R09983, EC 3.5.1.-). Catalysed by aminoacrylate hydrolase: rutD (MMSR116_30950).
5) 3-Oxopropanoate <=> 3-Hydroxypropanoate. Reaction R09289.

[GABA (gamma-Aminobutyrate) shunt (module M00027, partly present)]
1) L-Glutamate <=> 4-Aminobutanoate. Reaction R00261.
2) 4-Aminobutanoate <=> Succinate semialdehyde. 4-Aminobutanoate + Pyruvate <=> Succinate semialdehyde + L-Alanine (R10178, EC 2.6.1.96). Catalysed by 4-aminobutyrate---pyruvate transaminase: MMSR116_22040.
3) Succinate semialdehyde <=> Succinate. Succinate semialdehyde + NAD+ + H2O <=> Succinate + NADH + H+ (R00713, EC 1.2.1.16). Catalysed by succinate-semialdehyde dehydrogenase / glutarate-semialdehyde dehydrogenase: MMSR116_03140, MMSR116_08820, MMSR116_26990. Alternatively: Succinate semialdehyde + NADP+ + H2O <=> Succinate + NADPH + H+ (R00714, EC 1.2.1.16, 1.2.1.79). Catalysed by succinate-semialdehyde dehydrogenase / glutarate-semialdehyde dehydrogenase: MMSR116_03140, MMSR116_08820, MMSR116_26990.

[C1-unit interconversion, prokaryotes (module M00140, partly present)]
1) Tetrahydrofolate <=> 5,10-Methylenetetrahydrofolate. Reaction R00945 (MMSR116_24575), as in step 1 of module M00346.
2) 5,10-Methylenetetrahydrofolate <=> 5,10-Methenyltetrahydrofolate. 5,10-Methylenetetrahydrofolate + NADP+ <=> 5,10-Methenyltetrahydrofolate + NADPH (R01220, EC 1.5.1.5). Catalysed by methylenetetrahydrofolate/methylenetetrahydromethanopterin dehydrogenase (NADP+): MMSR116_21290.
3) 5,10-Methenyltetrahydrofolate <=> 10-Formyltetrahydrofolate. Reaction R01655.
4) 10-Formyltetrahydrofolate <=> Tetrahydrofolate. Tetrahydrofolate + Formate + ATP <=> ADP + Orthophosphate + 10-Formyltetrahydrofolate (R00943, EC 6.3.4.3). Catalysed by formate--tetrahydrofolate ligase: MMSR116_04975.

[Ketone body biosynthesis, acetyl-CoA => acetoacetate/3-hydroxybutyrate/acetone (module M00088, partly present)]
1) Acetyl-CoA <=> Acetoacetyl-CoA. Reaction R00238 (MMSR116_07635, MMSR116_10715, MMSR116_19380, MMSR116_28875, MMSR116_18990, MMSR116_25010), as in step 28 of module M00087.
2) Acetoacetyl-CoA + Acetyl-CoA <=> (S)-3-Hydroxy-3-methylglutaryl-CoA. Reaction R01978.
3) (S)-3-Hydroxy-3-methylglutaryl-CoA <=> Acetoacetate + Acetyl-CoA. (S)-3-Hydroxy-3-methylglutaryl-CoA <=> Acetyl-CoA + Acetoacetate (R01360, EC 4.1.3.4). Catalysed by hydroxymethylglutaryl-CoA lyase: MMSR116_10365.
4) Acetoacetate <=> (R)-3-Hydroxybutanoate. (R)-3-Hydroxybutanoate + NAD+ <=> Acetoacetate + NADH + H+ (R01361, EC 1.1.1.30). Catalysed by 3-hydroxybutyrate dehydrogenase: MMSR116_31375.
5) From the product of step 3: Acetoacetate <=> Acetone. Reaction R01366.

[Betaine degradation, bacteria, betaine => pyruvate (module M00975, partly present)]
1) Betaine <=> N,N-Dimethylglycine. Reaction R13016.
2) N,N-Dimethylglycine <=> Sarcosine. Reaction R01564 or R01565 or R13028.
3) Sarcosine <=> Glycine. Sarcosine + H2O + Oxygen <=> Glycine + Formaldehyde + Hydrogen peroxide (R00610, EC 1.5.3.1). Catalysed by sarcosine oxidase: solA (MMSR116_29815).
4) Glycine <=> L-Serine. Reaction R00945 (MMSR116_24575), as in step 1 of module M00346.
5) L-Serine <=> Pyruvate. L-Serine <=> Pyruvate + Ammonia (R00220, EC 4.3.1.19). Catalysed by threonine dehydratase: ilvA (MMSR116_27770).

[Methanofuran biosynthesis (module M00935, partly present)]
1) D-Glyceraldehyde 3-phosphate <=> (5-Formylfuran-3-yl)methyl phosphate. (5-Formylfuran-3-yl)methyl phosphate + Orthophosphate + 2 H2O <=> 2 D-Glyceraldehyde 3-phosphate (R10935, EC 4.2.3.153). Catalysed by (5-formylfuran-3-yl)methyl phosphate synthase: MMSR116_14055.
2) (5-Formylfuran-3-yl)methyl phosphate <=> [5-(Aminomethyl)furan-3-yl]methyl phosphate. Reaction R11038.
3) [5-(Aminomethyl)furan-3-yl]methyl phosphate <=> [5-(Aminomethyl)furan-3-yl]methyl diphosphate. [5-(Aminomethyl)furan-3-yl]methyl phosphate + ATP <=> [5-(Aminomethyl)furan-3-yl]methyl diphosphate + ADP (R11039, EC 2.7.4.31). Catalysed by 5-(aminomethyl)-3-furanmethanol phosphate kinase: MMSR116_14050.
4) New starting compound: L-Tyrosine <=> Tyramine. Reaction R00736.
5) Tyramine <=> gamma-Glutamyltyramine. Reaction R10902.
6) [5-(Aminomethyl)furan-3-yl]methyl diphosphate + gamma-Glutamyltyramine <=> (4-{4-[2-(gamma-L-Glutamylamino)ethyl]phenoxymethyl}furan-2-yl)methanamine. [5-(Aminomethyl)furan-3-yl]methyl diphosphate + gamma-Glutamyltyramine <=> (4-{4-[2-(gamma-L-Glutamylamino)ethyl]phenoxymethyl}furan-2-yl)methanamine + Diphosphate (R11040, EC 2.5.1.131). Catalysed by (4-(4-[2-(gamma-L-glutamylamino)ethyl]phenoxymethyl)furan-2-yl)methanamine synthase: MMSR116_26060.

[Thiamine biosynthesis, archaea, AIR (+ NAD+) => TMP/TPP (module M00896, partly present)]
1) Glycine + NAD+ <=> ADP-5-ethyl-4-methylthiazole-2-carboxylate. Reaction R12026.
2) ADP-5-ethyl-4-methylthiazole-2-carboxylate <=> 2-(2-Carboxy-4-methylthiazol-5-yl)ethyl phosphate. Reaction R10711.
3) New starting compound: Aminoimidazole ribotide <=> 4-Amino-2-methyl-5-(phosphooxymethyl)pyrimidine. Aminoimidazole ribotide + S-Adenosyl-L-methionine <=> 4-Amino-2-methyl-5-(phosphooxymethyl)pyrimidine + 5'-Deoxyadenosine + L-Methionine + Formate + CO (R03472, EC 4.1.99.17). Catalysed by phosphomethylpyrimidine synthase: thiC (MMSR116_14955).
